One subsystem of The Consensus Genome-Scale Metabolic Model of Yeast (hongzhonglu/digital_cell_course), a genome-scale metabolic model of Saccharomyces cerevisiae S288C: 4 reactions and 2 genes.

1. H+ transport, mitochondrion-mitochondrial membrane
   H+ [mitochondrion] ⇌ H+ [mitochondrial membrane]

2. glycerol 3-phosphate transport, mitochondrion-mitochondrial membrane
   glycerol 3-phosphate [mitochondrion] ⇌ glycerol 3-phosphate [mitochondrial membrane]

3. phosphate transport, mitochondrion-mitochondrial membrane
   phosphate [mitochondrion] ⇌ phosphate [mitochondrial membrane]
   Genes: PIC2 [YER053C] or MIR1 [YJR077C]

4. diphosphate transport, mitochondrion-mitochondrial membrane
   diphosphate [mitochondrion] ⇌ diphosphate [mitochondrial membrane]

Genes: PIC2, MIR1

Subsystem: Transport [m, mm]